One subsystem of EMBL GEMs Halomonas campaniensis LS21, a genome-scale metabolic model of Halomonas campaniensis LS21: 3 reactions and 2 genes.
The model file names no subsystems; reactions are grouped by the subsystem or pathway that their identifiers have in BiGG, VMH, KEGG or MetaCyc, so a group may be only a fragment of its pathway.

- ATP + CoA + Hexadecanoate (n-C16:0) → AMP + Palmitoyl-CoA (n-C16:0CoA) + Diphosphate in the cytosol. Fatty acid  CoA ligase  hexadecanoate (EC 6.2.1.3), encoded by WP_038483021.1 or WP_038485140.1.
- ATP + CoA + Hexadecenoate (n-C16:1) → AMP + Hexadecenoyl-CoA (n-C16:1CoA) + Diphosphate in the cytosol. Fatty acid  CoA ligase  hexadecenoate, encoded by WP_038483021.1 or WP_038485140.1.
- ATP + CoA + Octadecenoate (n-C18:1) → AMP + Octadecenoyl-CoA (n-C18:1CoA) + Diphosphate in the cytosol. Fatty acid  CoA ligase  octadecenoate, encoded by WP_038483021.1 or WP_038485140.1.

Genes: WP_038483021.1, WP_038485140.1

Subsystem: Fatty acid activation